Nicotinate and nicotinamide metabolism in Gleimia coleocanis DSM 15436
Subsystem of 525245.3 (emmamglass/ProbioticsAndWomensHealth), a genome-scale metabolic model of Gleimia coleocanis DSM 15436. It holds 13 reactions and 14 genes.
The model file names no subsystems; reactions are grouped by the subsystem or pathway that their identifiers have in BiGG, VMH, KEGG or MetaCyc, so a group may be only a fragment of its pathway.
Identifiers like amy:ADJ76_03500 are KEGG genes, often of other species, which seem to stand in for this genome's matching genes.

1. Rxnbwi-19.X (rxn38696_c), EC 2.7.1.23
   ATP + NAD <-> NADP + ADP + H+  (cytosol)
   Genes: amy:ADJ76_03500

2. NAD diphosphatase (rxn38181_c), EC 3.6.1.22, 3.6.1.9
   H2O + NAD -> AMP + 2 H+ + Nicotinamide ribonucleotide  (cytosol)
   Genes: soo:FBF35_07060

3. Atp:Nicotinamide-Nucleotide Adenylyltransferase, Nucleus (rxn35311_c), EC 2.7.7.1, 2.7.7.18
   Nicotinamide ribonucleotide + ATP <-> NAD + PPi  (cytosol)
   Genes: mul:MUL_3692 or amy:ADJ76_02315

4. Nicotinamide-D-ribonucleotide amidohydrolase (rxn01669_c), EC 3.5.1.42
   H2O + Nicotinamide ribonucleotide <-> NH3 + Nicotinate ribonucleotide  (cytosol)
   Genes: ksk:KSE_53490

5. Atp:Nicotinamide-Nucleotide Adenylyltransferase, Nucleus (rxn35310_c), EC 2.7.7.1, 2.7.7.18
   Nicotinate ribonucleotide + ATP -> Deamido-NAD + PPi  (cytosol)
   Genes: mul:MUL_3692 or amy:ADJ76_02315

6. Nad(+) Synthase (Glutamine-Hydrolysing) (rxn33083_c), EC 6.3.5.1
   H2O + ATP + L-Glutamine + Deamido-NAD -> NAD + PPi + AMP + L-Glutamate + 2 H+  (cytosol)
   Genes: nsn:EXE58_15275

7. Deamino-NAD+ nucleotidohydrolase (rxn02154_c), EC 3.6.1.22, 3.6.1.9
   H2O + Deamido-NAD <-> AMP + 2 H+ + Nicotinate ribonucleotide  (cytosol)
   Genes: soo:FBF35_07060

8. Nicotinate D-ribonucleotide phosphohydrolase (rxn02400_c), EC 3.1.3.5
   H2O + Nicotinate ribonucleotide -> Phosphate + Nicotinate D-ribonucleoside  (cytosol)
   Genes: arca:HC352_06035 or kpl:KPaMU14_01875 or bih:BIP78_1623

9. Nicotinate D-ribonucleoside:orthophosphate ribosyltransferase (rxn01647_c), EC 2.4.2.1
   Nicotinate D-ribonucleoside + Phosphate <-> Niacin + H+ + Ribose 1-phosphate  (cytosol)
   Genes: kii:KocCE7_09165 or avu:BK816_04845

10. Nicotinamidase (rxn38280_c), EC 3.5.1.19, 3.5.1.4
   H2O + Nicotinamide <-> NH3 + Niacin  (cytosol)
   Genes: bly:A2T55_15625

11. Nicotinate Phosphoribosyltransferase (rxn31946_c), EC 2.4.2.11
   PPi + Nicotinate ribonucleotide <-> PRPP + Niacin  (cytosol)
   Genes: amy:ADJ76_01560 or aaxa:NCTC10138_01451

12. N-Ribosylnicotinamide:orthophosphate ribosyltransferase (rxn01646_c), EC 2.4.2.1
   N-Ribosylnicotinamide + Phosphate <-> Nicotinamide + H+ + Ribose 1-phosphate  (cytosol)
   Genes: kii:KocCE7_09165 or avu:BK816_04845

13. Nicotinamide ribonucleotide phosphohydrolase (rxn30860_c), EC 3.1.3.5
   H2O + Nicotinamide ribonucleotide <-> Phosphate + N-Ribosylnicotinamide  (cytosol)
   Genes: arca:HC352_06035 or kpl:KPaMU14_01875 or bih:BIP78_1623

Genes: kii:KocCE7_09165, avu:BK816_04845, bly:A2T55_15625, mul:MUL_3692, amy:ADJ76_02315, ksk:KSE_53490, nsn:EXE58_15275, arca:HC352_06035, kpl:KPaMU14_01875, bih:BIP78_1623, amy:ADJ76_01560, aaxa:NCTC10138_01451, amy:ADJ76_03500, soo:FBF35_07060